One subsystem of AGORA 1.03 Bacteroides sp. 3_1_19, a genome-scale metabolic model of Bacteroides sp. 3_1_19: 16 reactions and 12 genes.

reaction | equation | compartment | EC | gene rule | PMID
L-aspartate oxidase | L-aspartate(1-) + H2O + O2 -> Hydrogen peroxide + Ammonium + Oxaloacetate | cytosol | 1.4.3.16, 1.4.3.2 | 469592.4.peg.889 | -
L-aspartate oxidase | L-aspartate(1-) + Fumarate -> H+ + Iminoaspartate + Succinate | cytosol | 1.5.99 | - | -
quinolinate synthase | Dihydroxyacetone phosphate + Iminoaspartate -> 2 H2O + phosphate + quinolinate(2-) | cytosol | 2.5.1.72 | 469592.4.peg.870 | -
Nicotinate-Nucleotide Diphosphorylase (Carboxylating) | 2 H+ + 5-Phospho-alpha-D-ribose 1-diphosphate + quinolinate(2-) -> CO2 + Nicotinate D-ribonucleotide + Diphosphate | cytosol | 2.4.2.19 | 469592.4.peg.2205 | -
Nicotinate-Nucleotide Adenylyltransferase | ATP + H+ + Nicotinate D-ribonucleotide -> Deamino-NAD+ + Diphosphate | cytosol | 2.7.7.1, 2.7.7.18 | 469592.4.peg.3437 | -
NAD synthase (nh3) | ATP + Deamino-NAD+ + Ammonium -> AMP + H+ + NAD+ + Diphosphate | cytosol | 6.3.1.5, 6.3.5.1 | 469592.4.peg.3599 | -
NAD Synthase (Glutamine-Hydrolysing) | ATP + Deamino-NAD+ + L-glutamine + H2O -> AMP + L-glutamate(1-) + H+ + NAD+ + Diphosphate | cytosol | 6.3.5.1 | 469592.4.peg.182 or 469592.4.peg.3599 | -
Nicotinate-nucleotide dimethylbenzimidazole phosphoribosyltransferase | 5,6-Dimethylbenzimidazole + Nicotinate D-ribonucleotide -> N1-(5-Phospho-alpha-D-ribosyl)-5,6-dimethylbenzimidazole + H+ + Nicotinate | cytosol | 2.4.2.21 | 469592.4.peg.3826 | -
NAPRTase | H+ + Nicotinate + 5-Phospho-alpha-D-ribose 1-diphosphate -> Nicotinate D-ribonucleotide + Diphosphate | cytosol | 2.4.2.11 | - | -
Nicotinate D-Ribonucleotide Phosphohydrolase | H2O + Nicotinate D-ribonucleotide -> Nicotinate D-ribonucleoside + phosphate | cytosol | 3.1.3.-, 3.1.3.5 | 469592.4.peg.2521 or 469592.4.peg.2755 | -
nucleotide phosphatase | H+ + Nicotinate + alpha-D-Ribose 1-phosphate <-> Nicotinate D-ribonucleoside + phosphate | cytosol | 2.4.2.1 | 469592.4.peg.1859 or 469592.4.peg.2173 | -
L-aspartate oxidase | L-aspartate(1-) + O2 -> Hydrogen peroxide + H+ + Iminoaspartate | cytosol | 1.4.3.16 | 469592.4.peg.889 | -
L-aspartate oxidase | L-aspartate(1-) + FMN -> Reduced FMN + H+ + Iminoaspartate | cytosol | - | 469592.4.peg.889 | -
NAD Kinase | ATP + NAD+ -> ADP + H+ + NADP+ | cytosol | 2.7.1.23 | 469592.4.peg.2576 | -
NAD kinase (dTTP) | dTTP + NAD+ -> dTDP + H+ + NADP+ | cytosol | 2.7.1.23 | 469592.4.peg.2576 | -
Purine-Nucleoside Phosphorylase | phosphate + N-Ribosylnicotinamide <-> H+ + Nicotinamide + alpha-D-Ribose 1-phosphate | cytosol | 2.4.2, 2.4.2.1 | 469592.4.peg.1859 or 469592.4.peg.2173 | -

Genes: 469592.4.peg.889, 469592.4.peg.2576, 469592.4.peg.3599, 469592.4.peg.182, 469592.4.peg.3437, 469592.4.peg.3826, 469592.4.peg.2205, 469592.4.peg.1859, 469592.4.peg.2173, 469592.4.peg.2521, 469592.4.peg.2755, 469592.4.peg.870

Subsystem: NAD metabolism